Sulfur cycle - Actinobacillus lignieresii
KEGG pathway alig01320
Organism: Actinobacillus lignieresii (Prokaryotes > Bacteria > other Gammaproteobacteria > Actinobacillus)
The steps and any description are KEGG's general ones. This genome's genes are matched to them by orthology.
Class: Pathway map

Assimilatory sulfate reduction, sulfate => H2S (module M00176, partly present)
1) Sulfate => Adenylyl sulfate. ATP + Sulfate <=> Diphosphate + Adenylyl sulfate (R00529, EC 2.7.7.4). Catalysed by sulfate adenylyltransferase subunit 1: cysN (NCTC10568_02230); sulfate adenylyltransferase subunit 2: cysD (NCTC10568_02231).
2) Adenylyl sulfate => 3'-Phosphoadenylyl sulfate. Reaction R00509. No gene is listed for this step.
3) 3'-Phosphoadenylyl sulfate => Sulfite. Thioredoxin + 3'-Phosphoadenylyl sulfate <=> Thioredoxin disulfide + Sulfite + Adenosine 3',5'-bisphosphate (R02021, EC 1.8.4.8). Catalysed by phosphoadenosine phosphosulfate reductase: cysH (NCTC10568_02232).
4) Sulfite => Hydrogen sulfide. Hydrogen sulfide + 3 NADP+ + 3 H2O <=> Sulfite + 3 NADPH + 3 H+ (R00858, EC 1.8.1.2). Catalysed by sulfite reductase (NADPH) flavoprotein alpha-component: cysJ (NCTC10568_02227); sulfite reductase (NADPH) hemoprotein beta-component: cysI (NCTC10568_02226).

Further reactions
  Hydrogen sulfide => L-Cysteine. O-Acetyl-L-serine + Hydrogen sulfide <=> L-Cysteine + Acetate (R00897, EC 2.5.1.47). Catalysed by cysteine synthase: cysK (NCTC10568_01293).

Modules complete in this genome
  Cysteine biosynthesis, serine => cysteine (M00021)
